Model Exported from COBRA Toolbox (pwendering/COMMIT): Transport (part 1 of 2)
Organism: an organism or community that the file does not name
236 reactions and 143 genes.
The model file names no subsystems; reactions are grouped by the subsystem or pathway that their identifiers have in BiGG, VMH, KEGG or MetaCyc, so a group may be only a fragment of its pathway.

1. MNXR94676_e
   1,2-Diacyl-sn-glycerol (ditetradecanoyl, n-C14:0) [extracellular space] → 1,2-Diacyl-sn-glycerol (ditetradecanoyl, n-C14:0) [cytosol]

2. MNXR94679_e
   1,2-Diacyl-sn-glycerol (dihexadec-9-enoyl, n-C16:1) [extracellular space] → 1,2-Diacyl-sn-glycerol (dihexadec-9-enoyl, n-C16:1) [cytosol]

3. MNXR94747_e
   2-hexadec-9-enoyl-sn-glycerol 3-phosphate [extracellular space] → 2-hexadec-9-enoyl-sn-glycerol 3-phosphate [cytosol]

4. MNXR94750_e
   2-Acyl-sn-glycero-3-phosphoethanolamine (n-C12:0) [extracellular space] → 2-Acyl-sn-glycero-3-phosphoethanolamine (n-C12:0) [cytosol]

5. MNXR94751_e
   2-Acyl-sn-glycero-3-phosphoethanolamine (n-C14:0) [extracellular space] → 2-Acyl-sn-glycero-3-phosphoethanolamine (n-C14:0) [cytosol]

6. MNXR94752_e
   2-Acyl-sn-glycero-3-phosphoethanolamine (n-C14:1) [extracellular space] → 2-Acyl-sn-glycero-3-phosphoethanolamine (n-C14:1) [cytosol]

7. MNXR94754_e
   2-Acyl-sn-glycero-3-phosphoethanolamine (n-C16:1) [extracellular space] → 2-Acyl-sn-glycero-3-phosphoethanolamine (n-C16:1) [cytosol]

8. MNXR95952_e
   H2O [cytosol] + ATP [cytosol] + L-Arginine [extracellular space] → H+ [cytosol] + ADP [cytosol] + L-Arginine [cytosol] + Phosphate [cytosol]
   Genes: Soil809|Soil809.peg.16

9. MNXR95938_e
   Agmatine [cytosol] + L-Arginine [extracellular space] ⇌ L-Arginine [cytosol] + Agmatine [extracellular space]

10. MNXR95553_e
   Putrescine [cytosol] + Agmatine [extracellular space] ⇌ Agmatine [cytosol] + Putrescine [extracellular space]

11. MNXR103338_e
   H2O [cytosol] + ATP [cytosol] + Putrescine [extracellular space] → H+ [cytosol] + Putrescine [cytosol] + ADP [cytosol] + Phosphate [cytosol]
   Genes: Soil809|Soil809.peg.1912 or (Soil809|Soil809.peg.1912 and Soil809|Soil809.peg.1913) or (Soil809|Soil809.peg.1911 and Soil809|Soil809.peg.1912 and Soil809|Soil809.peg.1913) or (Soil809|Soil809.peg.1912 and Soil809|Soil809.peg.1913 and Soil809|Soil809.peg.1914)

12. MNXR95951_e
   L-Arginine [extracellular space] ⇌ L-Arginine [cytosol]
   Genes: Soil809|Soil809.peg.299

13. MNXR96066_e
   H+ [extracellular space] + L-Asparagine [extracellular space] ⇌ H+ [cytosol] + L-Asparagine [cytosol]

14. MNXR96353_e
   H+ [extracellular space] + Butyrate (n-C4:0) [extracellular space] ⇌ H+ [cytosol] + Butyrate (n-C4:0) [cytosol]
   Genes: Soil809|Soil809.peg.1079

15. MNXR96354_e
   Butyrate (n-C4:0) [extracellular space] + Sodium [extracellular space] → Butyrate (n-C4:0) [cytosol] + Sodium [cytosol]
   Genes: Soil809|Soil809.peg.1079

16. MNXR96656_e
   H2O [cytosol] + ATP [cytosol] + Cys-Gly [extracellular space] → H+ [cytosol] + Cys-Gly [cytosol] + ADP [cytosol] + Phosphate [cytosol]
   Genes: (Soil809|Soil809.peg.2049 and Soil809|Soil809.peg.852) or (Soil809|Soil809.peg.2049 and Soil809|Soil809.peg.2050 and Soil809|Soil809.peg.854) or (Soil809|Soil809.peg.2049 and Soil809|Soil809.peg.852 and Soil809|Soil809.peg.854)

17. MNXR96691_e
   H2O [cytosol] + ATP [cytosol] + Choline [extracellular space] → H+ [cytosol] + ADP [cytosol] + Phosphate [cytosol] + Choline [cytosol]
   Genes: Soil809|Soil809.peg.94 and Soil809|Soil809.peg.95 and Soil809|Soil809.peg.96 and Soil809|Soil809.peg.97

18. MNXR96692_e
   H+ [extracellular space] + Choline [extracellular space] ⇌ H+ [cytosol] + Choline [cytosol]
   Genes: Soil809|Soil809.peg.1181

19. MNXR96796_e
   H+ [cytosol] + 2 Chloride [extracellular space] ⇌ 2 Chloride [cytosol] + H+ [extracellular space]

20. MNXR96810_e
   CO2 [extracellular space] ⇌ CO2 [cytosol]
   Genes: none (spontaneous)

21. MNXR96905_e
   H2O [cytosol] + ATP [cytosol] + L-Carnitine [extracellular space] → H+ [cytosol] + L-Carnitine [cytosol] + ADP [cytosol] + Phosphate [cytosol]
   Genes: Soil809|Soil809.peg.94 and Soil809|Soil809.peg.95 and Soil809|Soil809.peg.96 and Soil809|Soil809.peg.97

22. MNXR96907_e
   H+ [extracellular space] + L-Carnitine [extracellular space] ⇌ H+ [cytosol] + L-Carnitine [cytosol]

23. MNXR97037_e
   2 H+ [cytosol] + Menaquinol 7 C46H66O2 [cytosol] + 0.5 O2 [cytosol] → Menaquinone 7 C46H64O2 [cytosol] + H2O [cytosol] + 2 H+ [extracellular space]
   Genes: Soil809|Soil809.peg.92

24. MNXR97031_e
   2 H+ [cytosol] + Ubiquinol-8 [cytosol] + 0.5 O2 [cytosol] → H2O [cytosol] + Ubiquinone-8 [cytosol] + 2 H+ [extracellular space]
   Genes: Soil809|Soil809.peg.91 and Soil809|Soil809.peg.92

25. MNXR97974_e
   Ethanolamine [extracellular space] ⇌ Ethanolamine [cytosol]

26. MNXR97975_e
   H+ [extracellular space] + Ethanolamine [extracellular space] → H+ [cytosol] + Ethanolamine [cytosol]
   Genes: Soil809|Soil809.peg.1565

27. MNXR99144_e
   CoA [cytosol] + ATP [cytosol] + H+ [extracellular space] + Dodecanoate (n-C12:0) [extracellular space] → H+ [cytosol] + Diphosphate [cytosol] + AMP [cytosol] + Dodecanoyl-CoA (n-C12:0CoA) [cytosol]
   Genes: Soil809|Soil809.peg.1050

28. MNXR99147_e
   CoA [cytosol] + ATP [cytosol] + H+ [extracellular space] + Tetradecanoate (n-C14:0) [extracellular space] → H+ [cytosol] + Diphosphate [cytosol] + AMP [cytosol] + Tetradecanoyl-CoA (n-C14:0CoA) [cytosol]
   Genes: Soil809|Soil809.peg.1050

29. MNXR99149_e
   CoA [cytosol] + ATP [cytosol] + H+ [extracellular space] + Tetradecenoate (n-C14:1) [extracellular space] → H+ [cytosol] + Diphosphate [cytosol] + AMP [cytosol] + Tetradecenoyl-CoA (n-C14:1CoA) [cytosol]
   Genes: Soil809|Soil809.peg.1050

30. MNXR99155_e
   CoA [cytosol] + ATP [cytosol] + H+ [extracellular space] + Hexadecanoate (n-C16:0) [extracellular space] → H+ [cytosol] + Diphosphate [cytosol] + AMP [cytosol] + Palmitoyl-CoA (n-C16:0CoA) [cytosol]
   Genes: Soil809|Soil809.peg.1050

31. MNXR99158_e
   CoA [cytosol] + ATP [cytosol] + H+ [extracellular space] + Hexadecenoate (n-C16:1) [extracellular space] → H+ [cytosol] + Diphosphate [cytosol] + AMP [cytosol] + Hexadecenoyl-CoA (n-C16:1CoA) [cytosol]
   Genes: Soil809|Soil809.peg.1050

32. MNXR99167_e
   CoA [cytosol] + ATP [cytosol] + H+ [extracellular space] + Octadecanoate (n-C18:0) [extracellular space] → H+ [cytosol] + Diphosphate [cytosol] + AMP [cytosol] + Stearoyl-CoA (n-C18:0CoA) [cytosol]
   Genes: Soil809|Soil809.peg.1050

33. MNXR99173_e
   CoA [cytosol] + ATP [cytosol] + H+ [extracellular space] + Octadecenoate (n-C18:1) [extracellular space] → H+ [cytosol] + Diphosphate [cytosol] + AMP [cytosol] + Octadecenoyl-CoA (n-C18:1CoA) [cytosol]
   Genes: Soil809|Soil809.peg.1050

34. MNXR99204_e
   CoA [cytosol] + ATP [cytosol] + H+ [extracellular space] + Hexanoate (n-C6:0) [extracellular space] → H+ [cytosol] + Diphosphate [cytosol] + AMP [cytosol] + Hexanoyl-CoA (n-C6:0CoA) [cytosol]
   Genes: Soil809|Soil809.peg.1050

35. MNXR99525_e
   H2O [cytosol] + ATP [cytosol] + Fe3+ [extracellular space] → H+ [cytosol] + Fe3+ [cytosol] + ADP [cytosol] + Phosphate [cytosol]
   Genes: Soil809|Soil809.peg.2251

36. MNXR99513_e
   H2O [cytosol] + GTP [cytosol] + Fe3+ [extracellular space] → H+ [cytosol] + Fe3+ [cytosol] + GDP [cytosol] + Phosphate [cytosol]
   Genes: Soil809|Soil809.peg.2030

37. MNXR99522_e
   Fe3+ [extracellular space] → Fe3+ [cytosol]
   Genes: Soil809|Soil809.peg.1597

38. MNXR100236_e
   H2O [cytosol] + ATP [cytosol] + D-Glucose [extracellular space] → H+ [cytosol] + D-Glucose [cytosol] + ADP [cytosol] + Phosphate [cytosol]
   Genes: (Soil809|Soil809.peg.1228 and Soil809|Soil809.peg.1229) or (Soil809|Soil809.peg.1395 and Soil809|Soil809.peg.450 and Soil809|Soil809.peg.451)

39. MNXR100237_e
   Phosphoenolpyruvate [cytosol] + D-Glucose [extracellular space] → D-Glucose 6-phosphate [cytosol] + Pyruvate [cytosol]
   Genes: Soil809|Soil809.peg.514 and Soil809|Soil809.peg.515

40. MNXR103385_e
   H+ [extracellular space] + Pyruvate [extracellular space] ⇌ H+ [cytosol] + Pyruvate [cytosol]
   Genes: Soil809|Soil809.peg.1079

41. MNXR104266_c
   Phosphoenolpyruvate [cytosol] + Salicin [extracellular space] ⇌ Pyruvate [cytosol] + Salicin 6P [cytosol]
   Genes: (Soil809|Soil809.peg.515 and Soil809|Soil809.peg.644) or Soil809|Soil809.peg.514

42. MNXR101363_c
   Phosphoenolpyruvate [cytosol] + Maltose [extracellular space] ⇌ Pyruvate [cytosol] + maltose 6 phosphate [cytosol]
   Genes: (Soil809|Soil809.peg.515 and Soil809|Soil809.peg.644) or Soil809|Soil809.peg.514

43. MNXR104643_c
   Phosphoenolpyruvate [cytosol] + Sucrose [extracellular space] ⇌ 6 Phosphosucrose [cytosol] + Pyruvate [cytosol]
   Genes: Soil809|Soil809.peg.514 or (Soil809|Soil809.peg.644 and Soil809|Soil809.peg.515)

44. MNXR100018_c
   Phosphoenolpyruvate [cytosol] + Dulcose [extracellular space] ⇌ Galactitol 1 phosphate [cytosol] + Pyruvate [cytosol]
   Genes: (Soil809|Soil809.peg.515 and Soil809|Soil809.peg.644) or Soil809|Soil809.peg.514

45. MNXR104290_c
   Phosphoenolpyruvate [cytosol] + D-Sorbitol [extracellular space] ⇌ Pyruvate [cytosol] + Sorbitol 6 phosphate [cytosol]
   Genes: Soil809|Soil809.peg.514 or (Soil809|Soil809.peg.644 and Soil809|Soil809.peg.515)

46. MNXR104931_c
   Phosphoenolpyruvate [cytosol] + TRHL [extracellular space] ⇌ Pyruvate [cytosol] + Alpha,alpha'-Trehalose 6-phosphate [cytosol]
   Genes: Soil809|Soil809.peg.514 or (Soil809|Soil809.peg.644 and Soil809|Soil809.peg.515)

47. MNXR123932_e
   an [HPr protein]-Nπ-phospho-L-histidine [cytosol] + TRHL [extracellular space] ⇌ an [HPr]-L-histidine [cytosol] + Alpha,alpha'-Trehalose 6-phosphate [cytosol]
   Genes: Soil809|Soil809.peg.1436

48. MNXR123925_e
   an [HPr protein]-Nπ-phospho-L-histidine [cytosol] + D-Mannitol [extracellular space] ⇌ an [HPr]-L-histidine [cytosol] + D-Mannitol 1-phosphate [cytosol]
   Genes: Soil809|Soil809.peg.1436

49. MNXR123933_e
   an [HPr protein]-Nπ-phospho-L-histidine [cytosol] + D-Sorbitol [extracellular space] ⇌ an [HPr]-L-histidine [cytosol] + Sorbitol 6 phosphate [cytosol]
   Genes: Soil809|Soil809.peg.1436

50. MNXR100314_e
   H2O [cytosol] + ATP [cytosol] + Glycine betaine [extracellular space] → H+ [cytosol] + Glycine betaine [cytosol] + ADP [cytosol] + Phosphate [cytosol]
   Genes: Soil809|Soil809.peg.94 and Soil809|Soil809.peg.95 and Soil809|Soil809.peg.96 and Soil809|Soil809.peg.97

51. MNXR100315_e
   H+ [extracellular space] + Glycine betaine [extracellular space] ⇌ H+ [cytosol] + Glycine betaine [cytosol]

52. MNXR100343_e_2
   Glycerol [extracellular space] → Glycerol [cytosol]
   Genes: Soil809|Soil809.peg.1414

53. MNXR98641_e
   H2O [extracellular space] ⇌ H2O [cytosol]
   Genes: none (spontaneous)

54. MNXR100583_e
   H+ [extracellular space] + Hexadecanoate (n-C16:0) [extracellular space] → H+ [cytosol] + Hexadecanoate (n-C16:0) [cytosol]
   Genes: Soil809|Soil809.peg.994

55. MNXR100622_e
   H+ [extracellular space] + Hexanoate (n-C6:0) [extracellular space] ⇌ H+ [cytosol] + Hexanoate (n-C6:0) [cytosol]

56. MNXR100644_e
   H2O [cytosol] + ATP [cytosol] + L-Histidine [extracellular space] → H+ [cytosol] + L-Histidine [cytosol] + ADP [cytosol] + Phosphate [cytosol]
   Genes: Soil809|Soil809.peg.16 or (Soil809|Soil809.peg.667 and Soil809|Soil809.peg.668 and Soil809|Soil809.peg.669 and Soil809|Soil809.peg.670 and Soil809|Soil809.peg.671)

57. MNXR100645_e
   H+ [extracellular space] + L-Histidine [extracellular space] ⇌ H+ [cytosol] + L-Histidine [cytosol]
   Genes: Soil809|Soil809.peg.425

58. MNXR101054_e
   H2O [cytosol] + ATP [cytosol] + L-Leucine [extracellular space] → H+ [cytosol] + L-Leucine [cytosol] + ADP [cytosol] + Phosphate [cytosol]
   Genes: Soil809|Soil809.peg.1383 or (Soil809|Soil809.peg.1380 and Soil809|Soil809.peg.1383 and Soil809|Soil809.peg.2251)

59. MNXR101055_e
   H+ [extracellular space] + L-Leucine [extracellular space] ⇌ H+ [cytosol] + L-Leucine [cytosol]

60. MNXR101677_e
   Phosphoenolpyruvate [cytosol] + D-Mannitol [extracellular space] → Pyruvate [cytosol] + D-Mannitol 1-phosphate [cytosol]
   Genes: Soil809|Soil809.peg.513 or (Soil809|Soil809.peg.512 and Soil809|Soil809.peg.513) or (Soil809|Soil809.peg.513 and Soil809|Soil809.peg.514 and Soil809|Soil809.peg.515)

61. MNXR101802_e
   H2O [cytosol] + Sodium [cytosol] + ATP [cytosol] → H+ [cytosol] + ADP [cytosol] + Phosphate [cytosol] + Sodium [extracellular space]
   Genes: Soil809|Soil809.peg.275

62. MNXR101873_e
   4.5 H+ [cytosol] + NADH [cytosol] + Ubiquinone-8 [cytosol] → Ubiquinol-8 [cytosol] + NAD+ [cytosol] + 3.5 H+ [extracellular space]
   Genes: Soil809|Soil809.peg.381

63. MNXR101875_e
   3.8 H+ [cytosol] + NADH [cytosol] + 2-Demethylmenaquinone 8 [cytosol] → 2-Demethylmenaquinol 8 [cytosol] + NAD+ [cytosol] + 2.8 H+ [extracellular space]
   Genes: Soil809|Soil809.peg.381

64. MNXR101803_e
   Sodium [cytosol] + H+ [extracellular space] → H+ [cytosol] + Sodium [extracellular space]
   Genes: Soil809|Soil809.peg.1576 or Soil809|Soil809.peg.1577 or Soil809|Soil809.peg.1578 or Soil809|Soil809.peg.2136 or (Soil809|Soil809.peg.1577 and Soil809|Soil809.peg.1578) or (Soil809|Soil809.peg.1578 and Soil809|Soil809.peg.1581) or (Soil809|Soil809.peg.1577 and Soil809|Soil809.peg.1578 and Soil809|Soil809.peg.1581)

65. MNXR101950_e
   Ammonium [extracellular space] ⇌ Ammonium [cytosol]
   Genes: Soil809|Soil809.peg.2137 (can also be spontaneous)

66. MNXR102090_e
   O2 [extracellular space] ⇌ O2 [cytosol]
   Genes: none (spontaneous)

67. MNXR102305_e
   H2O [cytosol] + ATP [cytosol] + 1,2-ditetradecanoyl-sn-glycerol 3-phosphate [cytosol] → H+ [cytosol] + ADP [cytosol] + Phosphate [cytosol] + 1,2-ditetradecanoyl-sn-glycerol 3-phosphate [extracellular space]
   Genes: Soil809|Soil809.peg.1267 or Soil809|Soil809.peg.639

68. MNXR102306_e
   H2O [cytosol] + ATP [cytosol] + 1,2-ditetradec-7-enoyl-sn-glycerol 3-phosphate [cytosol] → H+ [cytosol] + ADP [cytosol] + Phosphate [cytosol] + 1,2-ditetradec-7-enoyl-sn-glycerol 3-phosphate [extracellular space]
   Genes: Soil809|Soil809.peg.1267 or Soil809|Soil809.peg.639

69. MNXR102307_e
   1,2-dihexadecanoyl-sn-glycerol 3-phosphate [cytosol] + H2O [cytosol] + ATP [cytosol] → H+ [cytosol] + ADP [cytosol] + Phosphate [cytosol] + 1,2-dihexadecanoyl-sn-glycerol 3-phosphate [extracellular space]
   Genes: Soil809|Soil809.peg.1267 or Soil809|Soil809.peg.639

70. MNXR102308_e
   H2O [cytosol] + ATP [cytosol] + 1,2-dihexadec-9-enoyl-sn-glycerol 3-phosphate [cytosol] → H+ [cytosol] + ADP [cytosol] + Phosphate [cytosol] + 1,2-dihexadec-9-enoyl-sn-glycerol 3-phosphate [extracellular space]
   Genes: Soil809|Soil809.peg.1267 or Soil809|Soil809.peg.639

71. MNXR102309_e
   H2O [cytosol] + ATP [cytosol] + 1,2-dioctadecanoyl-sn-glycerol 3-phosphate [cytosol] → H+ [cytosol] + ADP [cytosol] + Phosphate [cytosol] + 1,2-dioctadecanoyl-sn-glycerol 3-phosphate [extracellular space]
   Genes: Soil809|Soil809.peg.1267 or Soil809|Soil809.peg.639

72. MNXR102310_e
   H2O [cytosol] + ATP [cytosol] + 1,2-dioctadec-11-enoyl-sn-glycerol 3-phosphate [cytosol] → H+ [cytosol] + ADP [cytosol] + Phosphate [cytosol] + 1,2-dioctadec-11-enoyl-sn-glycerol 3-phosphate [extracellular space]
   Genes: Soil809|Soil809.peg.1267 or Soil809|Soil809.peg.639

73. MNXR102441_e
   H2O [cytosol] + Phosphatidylethanolamine (didodecanoyl, n-C12:0) [cytosol] + ATP [cytosol] → H+ [cytosol] + ADP [cytosol] + Phosphate [cytosol] + Phosphatidylethanolamine (didodecanoyl, n-C12:0) [extracellular space]
   Genes: Soil809|Soil809.peg.1267 or Soil809|Soil809.peg.639

74. MNXR102442_e
   H2O [cytosol] + Phosphatidylethanolamine (ditetradecanoyl, n-C14:0) [cytosol] + ATP [cytosol] → H+ [cytosol] + ADP [cytosol] + Phosphate [cytosol] + Phosphatidylethanolamine (ditetradecanoyl, n-C14:0) [extracellular space]
   Genes: Soil809|Soil809.peg.1267 or Soil809|Soil809.peg.639

75. MNXR102443_e
   H2O [cytosol] + ATP [cytosol] + Phosphatidylethanolamine (ditetradec-7-enoyl, n-C14:1) [cytosol] → H+ [cytosol] + ADP [cytosol] + Phosphate [cytosol] + Phosphatidylethanolamine (ditetradec-7-enoyl, n-C14:1) [extracellular space]
   Genes: Soil809|Soil809.peg.1267 or Soil809|Soil809.peg.639

76. MNXR102445_e
   H2O [cytosol] + ATP [cytosol] + Phosphatidylethanolamine (dihexadec-9enoyl, n-C16:1) [cytosol] → H+ [cytosol] + ADP [cytosol] + Phosphate [cytosol] + Phosphatidylethanolamine (dihexadec-9enoyl, n-C16:1) [extracellular space]
   Genes: Soil809|Soil809.peg.1267 or Soil809|Soil809.peg.639

77. MNXR102516_e
   Phosphatidylglycerol (didodecanoyl, n-C12:0) [cytosol] + H2O [cytosol] + ATP [cytosol] → H+ [cytosol] + ADP [cytosol] + Phosphate [cytosol] + Phosphatidylglycerol (didodecanoyl, n-C12:0) [extracellular space]
   Genes: Soil809|Soil809.peg.1267 or Soil809|Soil809.peg.639

78. MNXR102517_e
   H2O [cytosol] + ATP [cytosol] + Phosphatidylglycerol (ditetradecanoyl, n-C14:0) [cytosol] → H+ [cytosol] + ADP [cytosol] + Phosphate [cytosol] + Phosphatidylglycerol (ditetradecanoyl, n-C14:0) [extracellular space]
   Genes: Soil809|Soil809.peg.1267 or Soil809|Soil809.peg.639

79. MNXR102518_e
   H2O [cytosol] + Phosphatidylglycerol (ditetradec-7-enoyl, n-C14:1) [cytosol] + ATP [cytosol] → H+ [cytosol] + ADP [cytosol] + Phosphate [cytosol] + Phosphatidylglycerol (ditetradec-7-enoyl, n-C14:1) [extracellular space]
   Genes: Soil809|Soil809.peg.1267 or Soil809|Soil809.peg.639

80. MNXR102519_e
   H2O [cytosol] + ATP [cytosol] + Phosphatidylglycerol (dihexadecanoyl, n-C16:0) [cytosol] → H+ [cytosol] + ADP [cytosol] + Phosphate [cytosol] + Phosphatidylglycerol (dihexadecanoyl, n-C16:0) [extracellular space]
   Genes: Soil809|Soil809.peg.1267 or Soil809|Soil809.peg.639

81. MNXR102520_e
   H2O [cytosol] + ATP [cytosol] + Phosphatidylglycerol (dihexadec-9-enoyl, n-C16:1) [cytosol] → H+ [cytosol] + ADP [cytosol] + Phosphate [cytosol] + Phosphatidylglycerol (dihexadec-9-enoyl, n-C16:1) [extracellular space]
   Genes: Soil809|Soil809.peg.1267 or Soil809|Soil809.peg.639

82. MNXR102521_e
   H2O [cytosol] + ATP [cytosol] + Phosphatidylglycerol (dioctadecanoyl, n-C18:0) [cytosol] → H+ [cytosol] + ADP [cytosol] + Phosphate [cytosol] + Phosphatidylglycerol (dioctadecanoyl, n-C18:0) [extracellular space]
   Genes: Soil809|Soil809.peg.1267 or Soil809|Soil809.peg.639

83. MNXR102524_e
   Phosphatidylglycerol (dioctadec-11-enoyl, n-C18:1) [cytosol] + H2O [cytosol] + ATP [cytosol] → H+ [cytosol] + ADP [cytosol] + Phosphate [cytosol] + Phosphatidylglycerol (dioctadec-11-enoyl, n-C18:1) [extracellular space]
   Genes: Soil809|Soil809.peg.1267 or Soil809|Soil809.peg.639

84. MNXR102553_e
   H2O [cytosol] + ATP [cytosol] + Phosphatidylglycerophosphate (dihexadecanoyl, n-C16:0) [cytosol] → H+ [cytosol] + ADP [cytosol] + Phosphate [cytosol] + Phosphatidylglycerophosphate (dihexadecanoyl, n-C16:0) [extracellular space]
   Genes: Soil809|Soil809.peg.1267 or Soil809|Soil809.peg.639

85. MNXR102624_e
   H2O [cytosol] + Protoheme [cytosol] + ATP [cytosol] → H+ [cytosol] + ADP [cytosol] + Phosphate [cytosol] + Protoheme [extracellular space]
   Genes: Soil809|Soil809.peg.2154 and Soil809|Soil809.peg.2155

86. MNXR102870_e
   H2O [cytosol] + ATP [cytosol] + Phosphate [extracellular space] → H+ [cytosol] + ADP [cytosol] + 2 Phosphate [cytosol]
   Genes: Soil809|Soil809.peg.1330 or Soil809|Soil809.peg.1331

87. MNXR103210_e
   H2O [cytosol] + ATP [cytosol] + L-Proline [extracellular space] → H+ [cytosol] + L-Proline [cytosol] + ADP [cytosol] + Phosphate [cytosol]
   Genes: Soil809|Soil809.peg.94 and Soil809|Soil809.peg.95 and Soil809|Soil809.peg.96 and Soil809|Soil809.peg.97

88. MNXR103211_e
   H+ [extracellular space] + L-Proline [extracellular space] ⇌ H+ [cytosol] + L-Proline [cytosol]
   Genes: Soil809|Soil809.peg.893

89. MNXR103197_e
   L-Proline [extracellular space] + Sodium [extracellular space] → L-Proline [cytosol] + Sodium [cytosol]
   Genes: Soil809|Soil809.peg.893

90. MNXR103387_e
   Pyruvate [extracellular space] + Sodium [extracellular space] → Pyruvate [cytosol] + Sodium [cytosol]
   Genes: Soil809|Soil809.peg.1079

91. MNXR104351_e
   H2O [cytosol] + ATP [cytosol] + L-Serine [extracellular space] → H+ [cytosol] + L-Serine [cytosol] + ADP [cytosol] + Phosphate [cytosol]
   Genes: Soil809|Soil809.peg.667 and Soil809|Soil809.peg.668 and Soil809|Soil809.peg.669 and Soil809|Soil809.peg.670 and Soil809|Soil809.peg.671

92. MNXR104352_e
   H+ [extracellular space] + L-Serine [extracellular space] ⇌ H+ [cytosol] + L-Serine [cytosol]

93. MNXR138845_e
   Sulfur [extracellular space] ⇌ Sulfur [cytosol]
   Genes: none (spontaneous)

94. MNXR104655_e
   H2O [cytosol] + ATP [cytosol] + Sulfate [extracellular space] → H+ [cytosol] + Sulfate [cytosol] + ADP [cytosol] + Phosphate [cytosol]
   Genes: Soil809|Soil809.peg.1752

95. MNXR104805_e
   NADH [cytosol] + NADP+ [cytosol] + 2 H+ [extracellular space] → 2 H+ [cytosol] + NADPH [cytosol] + NAD+ [cytosol]
   Genes: Soil809|Soil809.peg.526

96. MNXR138862_e
   H2O [cytosol] + ATP [cytosol] + Thiamin [extracellular space] → H+ [cytosol] + Thiamin [cytosol] + ADP [cytosol] + Phosphate [cytosol]
   Genes: Soil809|Soil809.peg.2251

97. MNXR138863_c
   H+ [extracellular space] + Thiamin [extracellular space] ⇌ H+ [cytosol] + Thiamin [cytosol]
   Genes: Soil809|Soil809.peg.1800 or Soil809|Soil809.peg.1456

98. MNXR105155_e
   H2O [cytosol] + ATP [cytosol] + Urea [extracellular space] → H+ [cytosol] + Urea [cytosol] + ADP [cytosol] + Phosphate [cytosol]
   Genes: Soil809|Soil809.peg.1381 and Soil809|Soil809.peg.667

99. MNXR105156_e
   Urea [extracellular space] ⇌ Urea [cytosol]
   Genes: Soil809|Soil809.peg.647

100. MNXR100753_c
   2 H+ [cytosol] + H2 [cytosol] + Ubiquinone-8 [cytosol] → Ubiquinol-8 [cytosol] + 2 H+ [extracellular space]
   Genes: Soil809|Soil809.peg.92

101. MNXR96495_c
   H2O [cytosol] + ATP [cytosol] + Cd2 plus [cytosol] → H+ [cytosol] + ADP [cytosol] + Phosphate [cytosol] + Cd2 plus [extracellular space]
   Genes: Soil809|Soil809.peg.930 or Soil809|Soil809.peg.1190 or Soil809|Soil809.peg.633

102. MNXR96498_c
   Cd2 plus [cytosol] + H+ [extracellular space] + Potassium [extracellular space] ⇌ H+ [cytosol] + Potassium [cytosol] + Cd2 plus [extracellular space]
   Genes: Soil809|Soil809.peg.600

103. MNXR100939_e
   Potassium [cytosol] + H+ [extracellular space] → H+ [cytosol] + Potassium [extracellular space]
   Genes: Soil809|Soil809.peg.1281